Inositol phosphate metabolism in Bifidobacterium catenulatum DSM 16992
Subsystem of AGORA2 Bifidobacterium catenulatum DSM 16992, a genome-scale metabolic model of Bifidobacterium catenulatum DSM 16992, version 2.01. It holds 4 reactions and 2 genes.

- 1D-myo-inositol 1-phosphate(2-) ⇌ D-Glucose 6-phosphate in the cytosol. Myo-inositol-1-phosphate isomerase (EC 5.5.1.4), encoded by 566552.4.peg.1710.
- Water + 1D-myo-inositol 1-phosphate(2-) → myo-inositol + hydrogenphosphate in the cytosol. Myo-Inositol 1-Phosphatase (EC 3.1.3.25), encoded by 566552.4.peg.1608.
- Water + 1D-myo-inositol 3-phosphate(2-) → myo-inositol + hydrogenphosphate in the cytosol. Myo-Inositol 3-Phosphatase (EC 3.1.3.25), encoded by 566552.4.peg.1608.
- Water + 1D-myo-inositol 4-phosphate(2-) → myo-inositol + hydrogenphosphate in the cytosol. Myo-Inositol 4-Phosphatase (EC 3.1.3.25), encoded by 566552.4.peg.1608.